Pathway: Streptomycin biosynthesis - Sphingomonas sp. CL5.1
KEGG pathway spcl00521
Organism: Sphingomonas sp. CL5.1 (Prokaryotes > Bacteria > Alphaproteobacteria > Sphingomonas)
Projected from a reference pathway through KEGG orthologs, so not all of it need apply to this organism.
Class: Metabolism > Biosynthesis of other secondary metabolites

Streptomycin is an aminocyclitol-aminoglycoside antibiotic produced by Streptomyces griseus. Streptomycin consists of aminocyclitol (streptidine), 6-deoxyhexose (streptose), and N-methyl-L-glucosamine moieties, which are formed by independent biosynthetic pathways. All of the moieties are derived from D-glucose. The streptidine moiety is synthesized via myo-inositol, which is then oxidized at C-1 and transaminated to give scyllo-inosamine. After phosphorylation, the compound is transamidinated by arginine. The same procedure is repeated at the C-3 position. The streptose moiety is made from D-glucose via a dTDP-glucose pathway. The exact biosynthetic route for the N-methyl-L-glucosamine moiety is unknown, though the biosynthetic gene cluster have been proposed.

dTDP-L-Rha biosynthesis, Glc-1P => dTDP-L-Rha (module M00793, complete in this genome):
(1) D-Glucose 1-phosphate => dTDP-glucose. dTTP + D-Glucose 1-phosphate <=> Diphosphate + dTDP-glucose (R02328, EC 2.7.7.24). Catalysed by glucose-1-phosphate thymidylyltransferase: rfbA (F9288_10080).
(2) dTDP-glucose => dTDP-4-oxo-6-deoxy-D-glucose. dTDP-glucose <=> dTDP-4-oxo-6-deoxy-D-glucose + H2O (R06513, EC 4.2.1.46). Catalysed by dTDP-glucose 4,6-dehydratase: rfbB (F9288_10090).
(3) dTDP-4-oxo-6-deoxy-D-glucose <=> dTDP-4-dehydro-beta-L-rhamnose (R06514, EC 5.1.3.13). Catalysed by dTDP-4-dehydrorhamnose 3,5-epimerase: rfbC (F9288_10095).
(4) dTDP-4-dehydro-beta-L-rhamnose => dTDP-L-rhamnose. dTDP-L-rhamnose + NADP+ <=> dTDP-4-dehydro-beta-L-rhamnose + NADPH + H+ (R02777, EC 1.1.1.133). Catalysed by dTDP-4-dehydrorhamnose reductase: rfbD (F9288_10085).

Further reactions:
D-Glucose 1-phosphate <=> D-Glucose 6-phosphate (R08639, EC 5.4.2.2). Catalysed by phosphoglucomutase: F9288_20310.
D-Glucose 6-phosphate <=> 1D-myo-Inositol 3-phosphate (R07324, EC 5.5.1.4). Catalysed by myo-inositol-1-phosphate synthase: F9288_14610.
1D-myo-Inositol 3-phosphate => myo-Inositol. 1D-myo-Inositol 3-phosphate + H2O <=> myo-Inositol + Orthophosphate (R01187, EC 3.1.3.25). Catalysed by myo-inositol-1(or 4)-monophosphatase: F9288_08790, F9288_14425.
D-Glucose => D-Glucose 6-phosphate. ATP + D-Glucose <=> ADP + D-Glucose 6-phosphate (R00299, EC 2.7.1.2). Catalysed by glucokinase: glk (F9288_11590).

Modules complete in this genome:
dTDP-L-Rha biosynthesis, Glc-1P => dTDP-L-Rha (M00793)
